Glutamate metabolism in Clostridium sp. SY8519
Subsystem of AGORA 1.03 Clostridium sp. SY8519, a genome-scale metabolic model of Clostridium sp. SY8519. It holds 5 reactions and 12 genes.

- D-Glutamate <-> L-glutamate(1-) in the cytosol. glutamate racemase (EC 5.1.1.3), encoded by 1042156.7.peg.1758.
- ATP + L-glutamate(1-) + Ammonium -> ADP + L-glutamine + proton + hydrogenphosphate in the cytosol. Glutamine Synthetase (EC 6.3.1.2), encoded by 1042156.7.peg.1390 or 1042156.7.peg.387 or 1042156.7.peg.391.
- 2 L-glutamate(1-) + Nicotinamide adenine dinucleotide phosphate <-> 2-Oxoglutarate + L-glutamine + proton + Nicotinamide adenine dinucleotide phosphate - reduced in the cytosol. L-Glutamate:NADP+ oxidoreductase (transaminating), encoded by (1042156.7.peg.497 or 1042156.7.peg.1578 or 1042156.7.peg.411 or 1042156.7.peg.2048 or 1042156.7.peg.719 or 1042156.7.peg.385) and 1042156.7.peg.386.
- L-glutamate(1-) + Water + Nicotinamide adenine dinucleotide phosphate <-> 2-Oxoglutarate + proton + Nicotinamide adenine dinucleotide phosphate - reduced + Ammonium in the cytosol. glutamate dehydrogenase (NADP) (EC 1.4.1.13, 1.4.1.3, 1.4.1.4), encoded by 1042156.7.peg.1221.
- 2-Oxoglutarate + L-glutamine + proton + Nicotinamide adenine dinucleotide phosphate - reduced -> 2 L-glutamate(1-) + Nicotinamide adenine dinucleotide phosphate in the cytosol. glutamate synthase (NADPH) (EC 1.4.1.13), encoded by (1042156.7.peg.1578 or 1042156.7.peg.2048 or 1042156.7.peg.385 or 1042156.7.peg.411 or 1042156.7.peg.719) and 1042156.7.peg.386.

Genes: 1042156.7.peg.1390, 1042156.7.peg.387, 1042156.7.peg.391, 1042156.7.peg.1221, 1042156.7.peg.497, 1042156.7.peg.1578, 1042156.7.peg.411, 1042156.7.peg.2048, 1042156.7.peg.719, 1042156.7.peg.385, 1042156.7.peg.386, 1042156.7.peg.1758